One subsystem of Nostoc-punctiforme (paromita98/RECONSTRUCTION-OF-GENOME-SCALE-METABOLIC-MODEL), a genome-scale metabolic model of Nostoc punctiforme: 5 reactions and 1 gene.

- H2O + GTP → 2 H+ + Formate + 7,8-Dihydroneopterin 3'-triphosphate in the cytosol. GTP 7,8-8,9-dihydrolase (EC 3.5.4.16), encoded by NC_010628_1_2093842_2093303.
- H2O + Formamidopyrimidine nucleoside triphosphate ⇌ H+ + Formate + 2,5-Diaminopyrimidine nucleoside triphosphate in the cytosol. formamidopyrimidine nucleoside triphosphate amidohydrolase (EC 3.5.4.16), encoded by NC_010628_1_2093842_2093303.
- 2,5-Diaminopyrimidine nucleoside triphosphate ⇌ 2,5-Diamino-6-(5'-triphosphoryl-3',4'-trihydroxy-2'-oxopentyl)- amino-4-oxopyrimidine in the cytosol. 2,5-Diaminopyrimidine nucleoside triphosphate mutase (EC 3.5.4.16), encoded by NC_010628_1_2093842_2093303.
- 2,5-Diamino-6-(5'-triphosphoryl-3',4'-trihydroxy-2'-oxopentyl)- amino-4-oxopyrimidine → H2O + 7,8-Dihydroneopterin 3'-triphosphate in the cytosol. 2-Amino-4-hydroxy-6-(erythro-1,2,3-trihydroxypropyl) dihydropteridine triphosphate hydrolase (EC 3.5.4.16), encoded by NC_010628_1_2093842_2093303.
- H2O + GTP → H+ + Formamidopyrimidine nucleoside triphosphate in the cytosol. GTP 8,9-hydrolase (EC 3.5.4.16), encoded by NC_010628_1_2093842_2093303.

Subsystem: tetrahydromonapterin biosynthesis